Lactobacillus lindneri DSM 20690 = JCM 11027 strain DSM 20690 (Tjmoutinho/Lactobacillus): Glycerophospholipid metabolism
Organism: Fructilactobacillus lindneri DSM 20690 = JCM 11027
6 reactions and 4 genes.
The model file names no subsystems; reactions are grouped by the subsystem or pathway that their identifiers have in BiGG, VMH, KEGG or MetaCyc, so a group may be only a fragment of its pathway.

1. ethanolamine ammonia-lyase (acetaldehyde-forming), EC 4.3.1.7
   Aminoethanol → NH3 + Acetaldehyde  (cytosol)
   Genes: 1122148_._7_._peg_._809

2. sn-Glycerol-3-phosphate:NADP+ 2-oxidoreductase, EC 1.1.1.94
   NADP + Glycerol-3-phosphate ⇌ NADPH + H+ + Glycerone-phosphate  (cytosol)
   Genes: 1122148_._7_._peg_._993 or 1122148_._7_._peg_._993

3. sn-Glycerol-3-phosphate:NAD+ 2-oxidoreductase, EC 1.1.1.8, 1.1.1.94
   NAD + Glycerol-3-phosphate ⇌ NADH + H+ + Glycerone-phosphate  (cytosol)
   Genes: 1122148_._7_._peg_._993 or 1122148_._7_._peg_._993

4. CTP:ethanolamine-phosphate cytidylyltransferase, EC 2.7.7.14
   CTP + Phosphoethanolamine ⇌ PPi + CDPethanolamine  (cytosol)
   Genes: 1122148_._7_._peg_._1196

5. ATP:choline phosphotransferase, EC 2.7.1.32
   ATP + Choline ⇌ ADP + H+ + Phosphocholine  (cytosol)
   Genes: 1122148_._7_._peg_._1268

6. CTP:sn-glycerol-3-phosphate cytidylyltransferase, EC 2.7.7.39
   CTP + Glycerol-3-phosphate → PPi + CDPglycerol  (cytosol)

Genes: 1122148_._7_._peg_._809, 1122148_._7_._peg_._993, 1122148_._7_._peg_._1196, 1122148_._7_._peg_._1268